De Novo Triacylglycerol Biosynthesis TG(a-21:0/i-21:0/22:0) (PW148322)

Organism: Mus musculus
Category: Metabolic
Propagated by homology from PW039563

Description
A triglyceride (TG, triacylglycerol, TAG, or triacylglyceride) is an ester derived from glycerol and three fatty acids. Triglycerides are the main constituents of body fat in humans and other animals, as well as vegetable fat. They are also present in the blood to enable the bidirectional transference of adipose fat and blood glucose from the liver, and are a major component of human skin oils. (Wikipedia) De novo biosynthesis of triglycerides is also known as the phosphatidic acid pathway, and it is mainly associated with the liver and adipose tissue. All membrane-localized enzymes are coloured dark green in the image. First, dihydroxyacetone phosphate (or glycerone phosphate) from glycolysis is used by the cytosolic enzyme glycerol-3-phosphate dehydrogenase [NAD(+)] to synthesize sn-glycerol 3-phosphate. Second, the mitochondrial outer membrane enzyme glycerol-3-phosphate acyltransferase esterifies an acyl-group to the sn-1 position of sn-glycerol 3-phosphate to form 1-acyl-sn-glycerol 3-phosphate (lysophosphatidic acid or LPA). The next three steps are localized to the endoplasmic reticulum membrane. The enzyme 1-acyl-sn-glycerol-3-phosphate acyltransferase converts LPA into phosphatidic acid (1,2-diacyl-sn-glycerol 3-phosphate) by esterifying an acyl-group to the sn-2 position of the glycerol backbone. Next, magnesium-dependent phosphatidate phosphatase catalyzes the conversion of phosphatidic acid into diacylglycerol. Last, the enzyme diacylglycerol O-acyltransferase synthesizes triacylglycerol from diacylglycerol and a fatty acyl-CoA.

Reactions among these elements
1. Dihydroxyacetone phosphate + NADH => Glycerol 3-phosphate + NAD; catalyst: Glycerol-3-phosphate dehydrogenase [NAD(+)], cytoplasmic (Gpd1)
2. Anteisoheneicosanoyl-CoA + Glycerol 3-phosphate => Coenzyme A + LysoPA(a-21:0/0:0); catalyst: Glycerol-3-phosphate acyltransferase (Gpam)
3. LysoPA(a-21:0/0:0) + Isoheneicosanoyl-CoA => Coenzyme A + PA(a-21:0/i-21:0); catalyst: 1-Acyl-sn-glycerol-3-phosphate acyltransferase (Agpat2)
4. PA(a-21:0/i-21:0) + Water => DG(a-21:0/i-21:0/0:0) + Phosphate; catalyst: Phosphatidate phosphatase (Lpin1)
5. DG(a-21:0/i-21:0/0:0) + Docosanoyl-CoA => TG(a-21:0/i-21:0/22:0) + Coenzyme A; catalyst: Diacylglycerol O-acyltransferase

Proteins
Glycerol-3-phosphate dehydrogenase [NAD(+)], cytoplasmic (Gpd1, P13707)

Metabolites
Anteisoheneicosanoyl-CoA; Coenzyme A; DG(a-21:0/i-21:0/0:0); Dihydroxyacetone phosphate; Docosanoyl-CoA; Glycerol 3-phosphate; Hydrogen Ion; Isoheneicosanoyl-CoA; LysoPA(a-21:0/0:0); NAD; NADH; PA(a-21:0/i-21:0); Phosphate; TG(a-21:0/i-21:0/22:0); Water